# Phosphotransferase system (PTS) - Endosymbiont of Euscepes postfasciatus
KEGG pathway eeu02060
Organism: Endosymbiont of Euscepes postfasciatus (Prokaryotes > Bacteria > other Gammaproteobacteria > unclassified Gammaproteobacteria)
Projected from a reference pathway through KEGG orthologs, so not all of it need apply to this organism.
Only part of this genome's gene assignments is listed here.
Class: Environmental Information Processing > Membrane transport

[Interactions and regulation (reference wiring, genes placed by orthology)]
- ptsI activates ptsH by phosphorylation.
- ptsH activates manX by phosphorylation.
- manX is linked to D-Mannose 6-phosphate (relation type not given).
- D-Mannose is linked to manX (relation type not given).

[Genes]
- ptsH (NAREPO1_00990): phosphocarrier protein HPr [K02784]
- manX (NAREPO1_02250): mannose PTS system EIIA component [K02793; EC 2.7.1.191]
- ptsI (NAREPO1_00980): phosphoenolpyruvate-protein phosphotransferase (PTS system enzyme I) [K08483; EC 2.7.3.9]
